One subsystem of engineered_iNovo (GLBRC/iNovo), a genome-scale metabolic model of an organism or community that the file does not name: 12 reactions and 12 genes.
The model file names no subsystems; reactions are grouped by the subsystem or pathway that their identifiers have in BiGG, VMH, KEGG or MetaCyc, so a group may be only a fragment of its pathway.

1. D-Ribose 1,5-phosphomutase
   alpha-D-Ribose 1-phosphate <=> D-Ribose 5-phosphate  (cytosol)
   Genes: Saro_1655

2. ATP:D-ribose-5-phosphate diphosphotransferase
   ATP + D-Ribose 5-phosphate <=> Adenosine 5'-monophosphate + -Phospho-alpha-D-ribose 1-diphosphate  (cytosol)
   Genes: Saro_0971 or Saro_3582

3. D-ribose-5-phosphate aldose-ketose-isomerase
   D-Ribose 5-phosphate <=> D-Ribulose 5-phosphate  (cytosol)
   Genes: Saro_2239

4. D-Ribulose-5-phosphate 3-epimerase
   D-Ribulose 5-phosphate <=> D-Xylulose 5-phosphate  (cytosol)
   Genes: Saro_0104

5. sedoheptulose-7-phosphate:D-glyceraldehyde-3-phosphate glycolaldehyde transferase
   Sedoheptulose 7-phosphate + D-Glyceraldehyde 3-phosphate <=> D-Ribose 5-phosphate + D-Xylulose 5-phosphate  (cytosol)
   Genes: Saro_1968

6. beta D-Fructose 6-phosphate:D-glyceraldehyde-3-phosphate glycolaldehyde transferase
   beta-D-Fructose 6-phosphate + D-Glyceraldehyde 3-phosphate <=> D-Erythrose 4-phosphate + D-Xylulose 5-phosphate  (cytosol)
   Genes: Saro_1968

7. sedoheptulose-7-phosphate:D-glyceraldehyde-3-phosphate glyceronetransferase
   Sedoheptulose 7-phosphate + D-Glyceraldehyde 3-phosphate <=> D-Erythrose 4-phosphate + beta-D-Fructose 6-phosphate  (cytosol)
   Genes: Saro_1968

8. ATP:2-dehydro-3-deoxy-D-gluconate 6-phosphotransferase
   ATP + 2-Dehydro-3-deoxy-D-gluconate => ADP + 2-Dehydro-3-deoxy-6-phospho-D-gluconate  (cytosol)
   Genes: Saro_3516 or Saro_3673

9. D-glyceraldehyde-3-phosphate-lyase (pyruvate-forming)
   2-Dehydro-3-deoxy-6-phospho-D-gluconate <=> D-Glyceraldehyde 3-phosphate + Pyruvate  (cytosol)
   Genes: Saro_2568

10. beta-D-glucose-6-phosphate:NADP+ 1-oxoreductase
   beta-D-Glucose 6-phosphate + NADP+ => D-Glucono-1,5-lactone 6-phosphate + NADPH + H+  (cytosol)
   Genes: Saro_1893

11. 6-Phospho-D-glucono-1,5-lactone lactonohydrolase
   D-Glucono-1,5-lactone 6-phosphate + H2O => 6-Phospho-D-gluconate  (cytosol)
   Genes: Saro_1894

12. 6-Phospho-D-gluconate hydro-lyase(2-dehydro-3-deoxy-6-phospho-D-gluconate-forming)
   6-Phospho-D-gluconate => 2-Dehydro-3-deoxy-6-phospho-D-gluconate + H2O  (cytosol)
   Genes: Saro_1895

Genes: Saro_0971, Saro_3582, Saro_2239, Saro_1655, Saro_0104, Saro_3516, Saro_3673, Saro_1968, Saro_1894, Saro_1895, Saro_1893, Saro_2568

Subsystem: Pentose phosphate pathway